A KEGG organism pathway
Organism: Flavobacterium sp. CLA17 (Prokaryotes > Bacteria > Bacteroidota > Flavobacterium)
Projected from a reference pathway through KEGG orthologs, so not all of it need apply to this organism.
Only part of this genome's gene assignments is listed here.

[Reactions]
  Selenohomocysteine => L-Selenomethionine. Selenohomocysteine + 5-Methyltetrahydropteroyltri-L-glutamate <=> L-Selenomethionine + Tetrahydropteroyltri-L-glutamate (R09365, EC 2.1.1.13, 2.1.1.14). Catalysed by 5-methyltetrahydrofolate--homocysteine methyltransferase: metH (HAV12_021385); 5-methyltetrahydropteroyltriglutamate--homocysteine methyltransferase: metE (HAV12_021340).
  L-Selenomethionine => Selenomethionyl-tRNA(Met). ATP + L-Selenomethionine + tRNA(Met) <=> AMP + Diphosphate + Selenomethionyl-tRNA(Met) (R04773, EC 6.1.1.10). Catalysed by methionyl-tRNA synthetase: metG (HAV12_001565).

This pathway is Selenocompound metabolism - Flavobacterium sp. CLA17.
KEGG pathway flav00450
Class: Metabolism > Metabolism of other amino acids
